Gut microbiome atlas model msp_1523: Propanoate metabolism
Organism: Desulfovibrio sp. Dsv1 (metagenomic species pangenome msp_1523)
10 reactions.
The model file names no subsystems; reactions are grouped by the subsystem or pathway that their identifiers have in BiGG, VMH, KEGG or MetaCyc, so a group may be only a fragment of its pathway.

reaction | equation | compartment | EC | gene rule | PMID
3-Oxopropanoate:NADP+ oxidoreductase (decarboxylating, | NADP + CoA + 3-Oxopropanoate → NADPH + H+ + Malonyl-CoA | cytosol | 1.2.1.18 | - | -
Propinol adenylate:CoA ligase (AMP-forming) | CoA + Propionyladenylate → AMP + Propionyl-CoA | cytosol | 6.2.1.1, 6.2.1.17 | - | -
Propanoate:CoA ligase (ADP-forming) | ATP + CoA + Propionate ⇌ ADP + Phosphate + Propionyl-CoA | cytosol | 6.2.1.13 | - | -
acetyl-CoA:phosphate acetyltransferase | Phosphate + H+ + Propionyl-CoA ⇌ CoA + Propionyl phosphate | cytosol | 2.3.1.8 | - | -
ATP:acetate phosphotransferase | ADP + Propionyl phosphate → ATP + H+ + Propionate | cytosol | 2.7.2.1, 2.7.2.15 | - | -
Propanoate:CoA ligase (AMP-forming) | PPi + Propionyladenylate → ATP + H+ + Propionate | cytosol | 6.2.1.1, 6.2.1.17 | - | -
Propane-1,3-diol:NAD+ 1-oxidoreductase | NADH + H+ + Propanal → NAD + Optal | cytosol | 1.1.1.202 | - | -
3-Oxopropanoate:NAD+ oxidoreductase (decarboxylating, | NAD + CoA + 3-Oxo-2-methylpropanoate → NADH + H+ + L-methylmalonyl-CoA | cytosol | 1.2.1.18 | - | -
2-Hydroxybutane-1,2,3-tricarboxylate hydro-lyase | 2-Methylcitrate ⇌ H2O + cis-2-Methylaconitate | cytosol | 4.2.1.79 | - | -
Acetyl-CoA:formate C-acetyltransferase | CoA + 2-Oxobutyrate → Formate + Propionyl-CoA | cytosol | 2.3.1.54 | - | -